# Biosynthesis of unsaturated fatty acids - Aeromonas sp. 1805
KEGG pathway aerz01040
Organism: Aeromonas sp. 1805 (Prokaryotes > Bacteria > other Gammaproteobacteria > Aeromonas)
Derived from the reference map by orthology, which does not show that the pathway is active here.
Class: Metabolism > Lipid metabolism

Reactions:
* Palmitoyl-CoA => Hexadecanoic acid. Palmitoyl-CoA + H2O <=> CoA + Hexadecanoic acid (R01274, EC 3.1.2.2, 3.1.2.20, 3.1.2.-). Catalysed by acyl-CoA thioesterase I: E5E96_02930; acyl-CoA thioesterase II: tesB (E5E96_00060); acyl-CoA thioesterase: yciA (E5E96_15295).
* Stearoyl-CoA => Oleoyl-CoA. Stearoyl-CoA + 2 Ferrocytochrome b5 + Oxygen + 2 H+ <=> Oleoyl-CoA + 2 Ferricytochrome b5 + 2 H2O (R02222, EC 1.14.19.1). Catalysed by stearoyl-CoA desaturase (Delta-9 desaturase): E5E96_09060.
* Palmitoyl-CoA => Palmitoleoyl-CoA. Palmitoyl-CoA + 2 Ferrocytochrome b5 + Oxygen + 2 H+ <=> Palmitoleoyl-CoA + 2 Ferricytochrome b5 + 2 H2O (R12173, EC 1.14.19.1). Catalysed by stearoyl-CoA desaturase (Delta-9 desaturase): E5E96_09060.
